One subsystem of 33010.11 (emmamglass/PATHGENN), a genome-scale metabolic model of Cutibacterium avidum: 6 reactions and 1 gene.
The model file names no subsystems; reactions are grouped by the subsystem or pathway that their identifiers have in BiGG, VMH, KEGG or MetaCyc, so a group may be only a fragment of its pathway.
Gene identifiers with a prefix, such as pra:PALO_04255, appear to be sequence matches in KEGG and can belong to other species.

- 2-(2'-Methylthio)ethylmalate <=> 3-(2'-Methylthio)ethylmalate in the cytosol. 2-(2'-methylthio)ethylmalate hydroxymutase (EC 5.4.4.-), encoded by pra:PALO_04255.
- 2-(7'-Methylthio)heptylmalate <=> 3-(7'-Methylthio)heptylmalate in the cytosol. 2-(3'-methylthio)heptylmalate hydroxymutase (EC 5.4.4.-), encoded by pra:PALO_04255.
- 2-(4'-Methylthio)butylmalate <=> 3-(4'-Methylthio)butylmalate in the cytosol. 2-(3'-methylthio)butylmalate hydroxymutase (EC 5.4.4.-), encoded by pra:PALO_04255.
- 2-(5'-Methylthio)pentylmalate <=> 3-(5'-Methylthio)pentylmalate in the cytosol. 2-(3'-methylthio)pentylmalate hydroxymutase (EC 5.4.4.-), encoded by pra:PALO_04255.
- 2-(6'-Methylthio)hexylmalate <=> 3-(6'-Methylthio)hexylmalate in the cytosol. 2-(3'-methylthio)hexylmalate hydroxymutase (EC 5.4.4.-), encoded by pra:PALO_04255.
- 2-(3'-Methylthio)propylmalate <=> 3-(3'-Methylthio)propylmalate in the cytosol. 2-(3'-methylthio)propylmalate hydroxymutase (EC 5.4.4.-), encoded by pra:PALO_04255.

Subsystem: Glucosinolate biosynthesis